AGORA2 Escherichia coli EC4203: Methane metabolism
Organism: Escherichia coli EC4203
5 reactions and 6 genes.

reaction | equation | compartment | EC | gene rule | PMID
6-phospho-3-hexuloisomerase | D-arabino-6-Phospho-hex-3-ulose <-> D-Fructose 6-phosphate | cytosol | 5.3.1.27 | ECEC4203_RS04780 or WP_001149589.1 | -
alpha,beta-Dihydroxyethyl-TPP:formaldehyde glycolaldehydetransferase | alpha,beta-Dihydroxyethyl-ThDP + formaldehyde <-> glycerone + H+ + Thiamine diphosphate | cytosol | - | WP_000006821.1 | -
D-Xylulose-5-phosphate:formaldehyde glycolaldehydetransferase | formaldehyde + D-xylulose 5-phosphate(2-) <-> glycerone + Glyceraldehyde 3-phosphate | cytosol | - | WP_000006821.1 | -
formaldehyde dehydrogenase | hydroxymethylglutathione + NAD+ <-> S-formylglutathionate(1-) + H+ + NADH | cytosol | 1.1.1, 1.1.1.284 | WP_000842102.1 or ECEC4203_RS23670 | -
S-(hydroxymethyl)glutathione:NADP+ oxidoreductase | S-(hydroxymethyl)glutathione(1-) + NADP+ <-> S-formylglutathionate(1-) + H+ + NADPH | cytosol | 1.1.1.284 | WP_000646142.1 or (ECEC4203_RS23670 or WP_000842102.1) | -